# Metabolic pathways - Exiguobacterium sp. U13-1 (part 5 of 7)
KEGG pathway exu01100
Organism: Exiguobacterium sp. U13-1 (Prokaryotes > Bacteria > Bacilli > Exiguobacterium)
Derived from the reference map by orthology, which does not show that the pathway is active here.

Further reactions
  Phenylpyruvate <=> L-Phenylalanine. L-Phenylalanine + 2-Oxoglutarate <=> Phenylpyruvate + L-Glutamate (R00694, EC 2.6.1.1, 2.6.1.9). Catalysed by aspartate aminotransferase: ESP131_12200; histidinol-phosphate aminotransferase: ESP131_15130.
  Succinate semialdehyde <=> Succinate. Succinate semialdehyde + NAD+ + H2O <=> Succinate + NADH + H+ (R00713, EC 1.2.1.16). Catalysed by succinate-semialdehyde dehydrogenase / glutarate-semialdehyde dehydrogenase: gabD.
  Succinate semialdehyde <=> Succinate. Succinate semialdehyde + NADP+ + H2O <=> Succinate + NADPH + H+ (R00714, EC 1.2.1.16, 1.2.1.79). Catalysed by succinate-semialdehyde dehydrogenase / glutarate-semialdehyde dehydrogenase: gabD.
  alpha-D-Glucose 6-phosphate <=> D-Glucose 1-phosphate. D-Glucose 1-phosphate <=> alpha-D-Glucose 6-phosphate (R00959, EC 5.4.2.2). Catalysed by phosphoglucomutase: ESP131_06015.
  L-Arogenate <=> L-Phenylalanine. L-Arogenate <=> L-Phenylalanine + H2O + CO2 (R00691, EC 4.2.1.51, 4.2.1.91). Catalysed by cyclohexadienyl dehydratase: ESP131_08680, ESP131_08685.
  L-Glutamate 5-semialdehyde <=> L-Glutamate. L-Glutamate 5-semialdehyde + NADP+ + H2O <=> L-Glutamate + NADPH + H+ (R13148, EC 1.2.1.88). Catalysed by 1-pyrroline-5-carboxylate dehydrogenase: ESP131_15875.
  Hexadecanoic acid <=> Palmitoyl-CoA. ATP + Hexadecanoic acid + CoA <=> AMP + Palmitoyl-CoA + Diphosphate (R01280, EC 6.2.1.3). Catalysed by long-chain-fatty-acid---CoA ligase: ESP131_06245, ESP131_14165.
  D-Ribose 5-phosphate <=> 5-Phospho-alpha-D-ribose 1-diphosphate. ATP + D-Ribose 5-phosphate <=> AMP + 5-Phospho-alpha-D-ribose 1-diphosphate (R01049, EC 2.7.6.1). Catalysed by ribose-phosphate pyrophosphokinase: ESP131_02525.
  D-Ribose 5-phosphate + D-Glyceraldehyde 3-phosphate + L-Glutamine <=> Pyridoxal phosphate. D-Ribose 5-phosphate + D-Glyceraldehyde 3-phosphate + L-Glutamine <=> Pyridoxal phosphate + L-Glutamate + 3 H2O + Orthophosphate (R10089, EC 4.3.3.6). Catalysed by pyridoxal 5'-phosphate synthase pdxS subunit: ESP131_02255; pyridoxal 5'-phosphate synthase pdxT subunit: ESP131_02260.
  2-Oxoadipate <=> Glutaryl-CoA. 2-Oxoadipate + CoA + NAD+ <=> Glutaryl-CoA + CO2 + NADH + H+ (R01933, EC 1.2.1.-). Catalysed by dihydrolipoyl dehydrogenase: ESP131_04410, ESP131_07210, ESP131_13365; 2-oxoglutarate dehydrogenase E2 component (dihydrolipoamide succinyltransferase): ESP131_11820.
  Cadaverine <=> N-Hydroxycadaverine. Cadaverine + FADH2 + Oxygen <=> N-Hydroxycadaverine + FAD + H2O (R13598, EC 1.14.13.-). Catalysed by putrescine/cadaverine/1,3-diaminopropane N-hydroxylase: ESP131_07960.
  Presqualene diphosphate <=> 4,4'-Diapophytoene. Presqualene diphosphate <=> 4,4'-Diapophytoene + Diphosphate (R09793, EC 2.5.1.96). Catalysed by 4,4'-diapophytoene synthase: ESP131_06325.
  4,4'-Diapophytoene <=> 4,4'-Diaponeurosporene. 4,4'-Diapophytoene + 3 FAD <=> 4,4'-Diaponeurosporene + 3 FADH2 (R07653, EC 1.3.8.2). Catalysed by 4,4'-diapophytoene desaturase: ESP131_06315.
  Malonyl-[acyl-carrier protein] + Hexadecanoyl-[acp] <=> 3-Oxostearoyl-[acp]. Hexadecanoyl-[acp] + Malonyl-[acyl-carrier protein] <=> 3-Oxostearoyl-[acp] + Acyl-carrier protein + CO2 (R07762, EC 2.3.1.179). Catalysed by 3-oxoacyl-[acyl-carrier-protein] synthase II: ESP131_13640.
  3-Oxostearoyl-[acp] <=> (3R)-3-Hydroxyoctadecanoyl-[acyl-carrier protein]. 3-Oxostearoyl-[acp] + NADPH + H+ <=> (3R)-3-Hydroxyoctadecanoyl-[acyl-carrier protein] + NADP+ (R07763, EC 1.1.1.100). Catalysed by 3-oxoacyl-[acyl-carrier protein] reductase: ESP131_07720, ESP131_11595, ESP131_12870, ESP131_14415.
  (3R)-3-Hydroxyoctadecanoyl-[acyl-carrier protein] <=> (2E)-Octadecenoyl-[acp]. (3R)-3-Hydroxyoctadecanoyl-[acyl-carrier protein] <=> (2E)-Octadecenoyl-[acp] + H2O (R07764, EC 2.3.1.-, 4.2.1.-). Catalysed by 3-hydroxyacyl-[acyl-carrier-protein] dehydratase: ESP131_00175.
  (2E)-Octadecenoyl-[acp] <=> Octadecanoyl-[acyl-carrier protein]. (2E)-Octadecenoyl-[acp] + NADH + H+ <=> Octadecanoyl-[acyl-carrier protein] + NAD+ (R07765, EC 1.3.1.9). Catalysed by enoyl-[acyl-carrier protein] reductase I: ESP131_13525.
  Octanoic acid <=> [Lipoyl-carrier protein E2]-N6-octanoyl-L-lysine. ATP + Octanoic acid + Lipoyl-carrier protein E2 <=> [Lipoyl-carrier protein E2]-N6-octanoyl-L-lysine + AMP + Diphosphate (R12429, EC 6.3.1.20). Catalysed by lipoate---protein ligase: ESP131_06235.
  Retinol <=> Retinal. Retinol + NAD+ <=> Retinal + NADH + H+ (R02124, EC 1.1.1.1). Catalysed by alcohol dehydrogenase: ESP131_11615; S-(hydroxymethyl)glutathione dehydrogenase / alcohol dehydrogenase: ESP131_14335.
  CoA <=> Acyl-carrier protein. CoA + Apo-[acyl-carrier protein] <=> Adenosine 3',5'-bisphosphate + Acyl-carrier protein (R01625, EC 2.7.8.7). Catalysed by holo-[acyl-carrier protein] synthase: ESP131_01005.
  Hexadecanoyl-[acp] <=> Hexadecenoyl-[acyl-carrier protein]. Hexadecanoyl-[acp] + 2 Reduced ferredoxin + Oxygen + 2 H+ <=> Hexadecenoyl-[acyl-carrier protein] + 2 Oxidized ferredoxin + 2 H2O (R08161, EC 1.14.19.2). Catalysed by acyl-[acyl-carrier protein] desaturase: ESP131_15260.
  Acetoacetyl-CoA <=> Acetoacetate. Succinyl-CoA + Acetoacetate <=> Succinate + Acetoacetyl-CoA (R00410, EC 2.8.3.5). Catalysed by 3-oxoacid CoA-transferase subunit A: ESP131_08385; 3-oxoacid CoA-transferase subunit B: ESP131_08390.
  Acetoacetyl-CoA <=> (S)-3-Hydroxybutanoyl-CoA. (S)-3-Hydroxybutanoyl-CoA + NADP+ <=> Acetoacetyl-CoA + NADPH + H+ (R01976, EC 1.1.1.157). Catalysed by 3-hydroxybutyryl-CoA dehydrogenase: ESP131_04480.
  Propanoyl-CoA <=> Propanoyl phosphate. Propanoyl-CoA + Orthophosphate <=> Propanoyl phosphate + CoA (R00921, EC 2.3.1.8). Catalysed by phosphate acetyltransferase: ESP131_03535.
  Propanoyl-CoA <=> 2-Methylacetoacetyl-CoA. Propanoyl-CoA + Acetyl-CoA <=> CoA + 2-Methylacetoacetyl-CoA (R00927, EC 2.3.1.16). Catalysed by acetyl-CoA acyltransferase: ESP131_15055.
  Propanoyl-CoA <=> Enzyme N6-(S-propyldihydrolipoyl)lysine. Propanoyl-CoA + Enzyme N6-(dihydrolipoyl)lysine <=> CoA + Enzyme N6-(S-propyldihydrolipoyl)lysine (R10998, EC 2.3.1.168). Catalysed by 2-oxoisovalerate dehydrogenase E2 component (dihydrolipoyl transacylase): ESP131_04415, ESP131_07225.
  L-Glutamate <=> L-Glutamine. L-Glutamine + H2O <=> L-Glutamate + Ammonia (R00256, EC 3.5.1.2, 6.3.5.5). Catalysed by glutaminase: ESP131_04930; carbamoyl-phosphate synthase large subunit: ESP131_05435, ESP131_13045, ESP131_16195; carbamoyl-phosphate synthase small subunit: ESP131_05430, ESP131_13050; phosphoribosylformylglycinamidine synthase subunit PurQ / glutaminase: ESP131_04825.
  L-Glutamate <=> D-Glutamate (R00260, EC 5.1.1.3). Catalysed by glutamate racemase: ESP131_14090.
  2-Oxoglutarate <=> L-Glutamate. 2 L-Glutamate + NADP+ <=> L-Glutamine + 2-Oxoglutarate + NADPH + H+ (R00114, EC 1.4.1.13). Catalysed by glutamate synthase (NADPH) large chain: ESP131_11915; glutamate synthase (NADPH) small chain: ESP131_11910.
  L-Glutamate <=> (S)-1-Pyrroline-5-carboxylate. (S)-1-Pyrroline-5-carboxylate + NAD+ + 2 H2O <=> L-Glutamate + NADH + H+ (R00707, EC 1.2.1.88). Catalysed by 1-pyrroline-5-carboxylate dehydrogenase: ESP131_15875.
  2-Oxoglutarate <=> L-Glutamate. L-Glutamate + NAD+ + H2O <=> 2-Oxoglutarate + Ammonia + NADH + H+ (R00243, EC 1.4.1.2). Catalysed by glutamate dehydrogenase: ESP131_12385.
  (4R)-4-Hydroxy-2-oxoglutarate <=> L-erythro-4-Hydroxyglutamate. L-erythro-4-Hydroxyglutamate + 2-Oxoglutarate <=> (4R)-4-Hydroxy-2-oxoglutarate + L-Glutamate (R05052, EC 2.6.1.1). Catalysed by aspartate aminotransferase: ESP131_12200.
  L-erythro-4-Hydroxyglutamate <=> L-1-Pyrroline-3-hydroxy-5-carboxylate. L-1-Pyrroline-3-hydroxy-5-carboxylate + NAD+ + 2 H2O <=> L-erythro-4-Hydroxyglutamate + NADH + H+ (R04444, EC 1.2.1.88). Catalysed by 1-pyrroline-5-carboxylate dehydrogenase: ESP131_15875.
  L-erythro-4-Hydroxyglutamate <=> L-1-Pyrroline-3-hydroxy-5-carboxylate. L-1-Pyrroline-3-hydroxy-5-carboxylate + NADP+ + 2 H2O <=> L-erythro-4-Hydroxyglutamate + NADPH + H+ (R04445, EC 1.2.1.88). Catalysed by 1-pyrroline-5-carboxylate dehydrogenase: ESP131_15875.
  L-erythro-4-Hydroxyglutamate <=> L-4-Hydroxyglutamate semialdehyde. L-erythro-4-Hydroxyglutamate + NADH + H+ <=> L-4-Hydroxyglutamate semialdehyde + NAD+ + H2O (R05051, EC 1.2.1.88). Catalysed by 1-pyrroline-5-carboxylate dehydrogenase: ESP131_15875.
  Pyridoxine <=> Pyridoxine phosphate. ATP + Pyridoxine <=> ADP + Pyridoxine phosphate (R01909, EC 2.7.1.35). Catalysed by pyridoxine kinase: ESP131_01465.
  Glycine <=> L-2-Amino-3-oxobutanoic acid. Acetyl-CoA + Glycine <=> CoA + L-2-Amino-3-oxobutanoic acid (R00371, EC 2.3.1.29). Catalysed by glycine C-acetyltransferase: ESP131_07780.
  L-Threonine <=> L-2-Amino-3-oxobutanoic acid. L-Threonine + NAD+ <=> L-2-Amino-3-oxobutanoic acid + NADH + H+ (R01465, EC 1.1.1.103). Catalysed by threonine 3-dehydrogenase: ESP131_07775.
  Acetate <=> Acetyl adenylate. ATP + Acetate <=> Diphosphate + Acetyl adenylate (R00316, EC 6.2.1.1). Catalysed by acetyl-CoA synthetase: ESP131_14490.
  Acetyl adenylate <=> Acetyl-CoA. Acetyl adenylate + CoA <=> AMP + Acetyl-CoA (R00236, EC 6.2.1.1). Catalysed by acetyl-CoA synthetase: ESP131_14490.
  Acetaldehyde <=> Acetate. Acetaldehyde + NAD+ + H2O <=> Acetate + NADH + H+ (R00710, EC 1.2.1.3). Catalysed by aldehyde dehydrogenase (NAD+): ESP131_04475, ESP131_05530.
  Acetaldehyde <=> Acetate. Acetaldehyde + NADP+ + H2O <=> Acetate + NADPH + H+ (R00711, EC 1.2.1.-). Catalysed by aldehyde dehydrogenase: ESP131_11870.
  Pyruvate <=> Acetyl-CoA. Acetyl-CoA + Formate <=> CoA + Pyruvate (R00212, EC 2.3.1.54). Catalysed by formate C-acetyltransferase: ESP131_05605.
  Pyruvate <=> (S)-Lactate. (S)-Lactate + NAD+ <=> Pyruvate + NADH + H+ (R00703, EC 1.1.1.27). Catalysed by L-lactate dehydrogenase: ESP131_06965.
  Pyruvate <=> L-Cysteine. L-Cysteine + H2O <=> Hydrogen sulfide + Pyruvate + Ammonia (R00782, EC 4.4.1.1, 4.4.1.13). Catalysed by cysteine-S-conjugate beta-lyase: ESP131_11975; cystathionine gamma-lyase / homocysteine desulfhydrase: ESP131_15010.
  L-Cystine <=> Thiocysteine. L-Cystine + H2O <=> Pyruvate + Ammonia + Thiocysteine (R02408, EC 4.4.1.1, 4.4.1.13). Catalysed by cysteine-S-conjugate beta-lyase: ESP131_11975; cystathionine gamma-lyase / homocysteine desulfhydrase: ESP131_15010.
  L-Cysteate <=> 3-Sulfopyruvate. L-Cysteate + 2-Oxoglutarate <=> 3-Sulfopyruvate + L-Glutamate (R02433, EC 2.6.1.1). Catalysed by aspartate aminotransferase: ESP131_12200.
  D-Alanine <=> D-Alanyl-D-alanine. ATP + 2 D-Alanine <=> ADP + Orthophosphate + D-Alanyl-D-alanine (R01150, EC 6.3.2.4). Catalysed by D-alanine-D-alanine ligase: ESP131_12390.
  Pyruvate <=> Mercaptopyruvate. Mercaptopyruvate + Thioredoxin <=> Hydrogen sulfide + Pyruvate + Thioredoxin disulfide (R03105, EC 2.8.1.2). Catalysed by thiosulfate/3-mercaptopyruvate sulfurtransferase: ESP131_06010.
  3-Sulfinylpyruvate <=> 3-Sulfino-L-alanine. 3-Sulfino-L-alanine + 2-Oxoglutarate <=> 3-Sulfinylpyruvate + L-Glutamate (R02619, EC 2.6.1.1). Catalysed by aspartate aminotransferase: ESP131_12200.
  L-Cysteine + [Enzyme]-cysteine <=> [Enzyme]-S-sulfanylcysteine. [Enzyme]-cysteine + L-Cysteine <=> [Enzyme]-S-sulfanylcysteine + L-Alanine (R07460, EC 2.8.1.7). Catalysed by cysteine desulfurase: ESP131_13720, ESP131_13830.
  Mercaptopyruvate <=> L-Cysteine. L-Cysteine + 2-Oxoglutarate <=> Mercaptopyruvate + Glutamate (R00896, EC 2.6.1.1). Catalysed by aspartate aminotransferase: ESP131_12200.
  Phosphoenolpyruvate <=> Pyruvate. Nucleoside triphosphate + Pyruvate <=> NDP + Phosphoenolpyruvate (R02320, EC 2.7.1.40). Catalysed by pyruvate kinase: ESP131_14360.
  Oxaloacetate <=> L-Aspartate. L-Aspartate + H2O + Oxygen <=> Oxaloacetate + Ammonia + Hydrogen peroxide (R00357, EC 1.4.3.16). Catalysed by L-aspartate oxidase: ESP131_13825.
  2-Oxoglutarate <=> Succinyl-CoA. 2-Oxoglutarate + CoA + NAD+ <=> Succinyl-CoA + CO2 + NADH + H+ (R08549, EC 1.2.1.105). Catalysed by 2-oxoglutarate dehydrogenase E1 component: ESP131_11825; dihydrolipoyl dehydrogenase: ESP131_04410, ESP131_07210, ESP131_13365; 2-oxoglutarate dehydrogenase E2 component (dihydrolipoamide succinyltransferase): ESP131_11820.
  D-Glutamate <=> D-Glutamine. D-Glutamine + H2O <=> D-Glutamate + Ammonia (R01579, EC 3.5.1.2). Catalysed by glutaminase: ESP131_04930; phosphoribosylformylglycinamidine synthase subunit PurQ / glutaminase: ESP131_04825.
  trans,trans-Farnesyl diphosphate <=> Squalene. 2 trans,trans-Farnesyl diphosphate + NADPH + H+ <=> Squalene + 2 Diphosphate + NADP+ (R06223, EC 2.5.1.21). Catalysed by farnesyl-diphosphate farnesyltransferase: ESP131_15580.
  2-Hydroxy-6-oxoocta-2,4,7-trienoate <=> 3-Vinylcatechol. 3-Vinylcatechol + Oxygen <=> 2-Hydroxy-6-oxoocta-2,4,7-trienoate (R05404, EC 1.13.11.2). Catalysed by catechol 2,3-dioxygenase: ESP131_03885.
  (S)-3-Hydroxyisobutyrate <=> (S)-Methylmalonate semialdehyde. (S)-3-Hydroxyisobutyrate + NAD+ <=> (S)-Methylmalonate semialdehyde + NADH + H+ (R05066, EC 1.1.1.31). Catalysed by 3-hydroxyisobutyrate dehydrogenase: ESP131_00235, ESP131_08280.
  (S)-Methylmalonate semialdehyde <=> Methylmalonate. (S)-Methylmalonate semialdehyde + NAD+ + H2O <=> Methylmalonate + NADH + H+ (R03869, EC 1.2.1.3). Catalysed by aldehyde dehydrogenase (NAD+): ESP131_04475, ESP131_05530.
  2-Methylpropanoyl-CoA <=> [Dihydrolipoyllysine-residue (2-methylpropanoyl)transferase] S-(2-methylpropanoyl)dihydrolipoyllysine. 2-Methylpropanoyl-CoA + Enzyme N6-(dihydrolipoyl)lysine <=> CoA + [Dihydrolipoyllysine-residue (2-methylpropanoyl)transferase] S-(2-methylpropanoyl)dihydrolipoyllysine (R02662, EC 2.3.1.168). Catalysed by 2-oxoisovalerate dehydrogenase E2 component (dihydrolipoyl transacylase): ESP131_04415, ESP131_07225.
  L-Phenylalanine <=> Phenylpyruvate. L-Phenylalanine + H2O + NAD+ <=> Phenylpyruvate + Ammonia + NADH + H+ (R00688, EC 1.4.1.20). Catalysed by phenylalanine dehydrogenase: ESP131_04430.
  L-Phenylalanine <=> L-Tyrosine. Tetrahydrobiopterin + L-Phenylalanine + Oxygen <=> Dihydrobiopterin + L-Tyrosine + H2O (R01795, EC 1.14.16.1). Catalysed by phenylalanine-4-hydroxylase: ESP131_07900.
  L-Tyrosine <=> 3-(4-Hydroxyphenyl)pyruvate. L-Tyrosine + H2O + NAD+ <=> 3-(4-Hydroxyphenyl)pyruvate + Ammonia + NADH + H+ (R09830, EC 1.4.1.20). Catalysed by phenylalanine dehydrogenase: ESP131_04430.
  Mandelonitrile <=> Prunasin. Prunasin + H2O <=> Mandelonitrile + D-Glucose (R02558, EC 3.2.1.21). Catalysed by beta-glucosidase: ESP131_02005; beta-glucosidase: ESP131_04125.
  Prunasin <=> Amygdalin. Prunasin + D-Glucose <=> Amygdalin + H2O (R02985, EC 3.2.1.21). Catalysed by beta-glucosidase: ESP131_02005; beta-glucosidase: ESP131_04125.
  Quercetin <=> Isoquercitrin. Isoquercitrin + H2O <=> Quercetin + beta-D-Glucose (R13065, EC 3.2.1.21). Catalysed by beta-glucosidase: ESP131_02005; beta-glucosidase: ESP131_04125.
  Itaconate <=> Itaconyl-CoA. ATP + Itaconate + CoA <=> ADP + Orthophosphate + Itaconyl-CoA (R02404, EC 6.2.1.5). Catalysed by succinyl-CoA synthetase alpha subunit: ESP131_12780; succinyl-CoA synthetase beta subunit: ESP131_12785.
  Glycerone phosphate <=> Methylglyoxal. Glycerone phosphate <=> Methylglyoxal + Orthophosphate (R01016, EC 4.2.3.3). Catalysed by methylglyoxal synthase: ESP131_06250.
  D-Ribulose 5-phosphate <=> D-Ribitol 5-phosphate. D-Ribitol 5-phosphate + NADP+ <=> D-Ribulose 5-phosphate + NADPH + H+ (R01525, EC 1.1.1.405). Catalysed by ribitol-5-phosphate 2-dehydrogenase (NADP+): ESP131_03400.
  GTP <=> Guanosine 3'-diphosphate 5'-triphosphate. ATP + GTP <=> AMP + Guanosine 3'-diphosphate 5'-triphosphate (R00429, EC 2.7.6.5). Catalysed by GTP diphosphokinase / guanosine-3',5'-bis(diphosphate) 3'-diphosphatase: ESP131_13770; GTP pyrophosphokinase: ESP131_10495, ESP131_13545.
  Guanosine 3'-diphosphate 5'-triphosphate <=> Guanosine 3',5'-bis(diphosphate). Guanosine 3'-diphosphate 5'-triphosphate + H2O <=> Guanosine 3',5'-bis(diphosphate) + Orthophosphate (R03409, EC 3.6.1.11, 3.6.1.40). Catalysed by exopolyphosphatase / guanosine-5'-triphosphate,3'-diphosphate pyrophosphatase: ESP131_06835.
  Guanosine 3',5'-bis(diphosphate) <=> GDP. Guanosine 3',5'-bis(diphosphate) + H2O <=> GDP + Diphosphate (R00336, EC 3.1.7.2). Catalysed by GTP diphosphokinase / guanosine-3',5'-bis(diphosphate) 3'-diphosphatase: ESP131_13770.
  GDP <=> GTP. GTP + Pyruvate <=> GDP + Phosphoenolpyruvate (R00430, EC 2.7.1.40). Catalysed by pyruvate kinase: ESP131_14360.
  Guanine <=> GMP. GMP + Diphosphate <=> Guanine + 5-Phospho-alpha-D-ribose 1-diphosphate (R01229, EC 2.4.2.22, 2.4.2.8). Catalysed by hypoxanthine phosphoribosyltransferase: ESP131_02580, ESP131_07090; xanthine phosphoribosyltransferase: ESP131_03540.
  Xanthine <=> Xanthosine 5'-phosphate. Xanthosine 5'-phosphate + Diphosphate <=> Xanthine + 5-Phospho-alpha-D-ribose 1-diphosphate (R02142, EC 2.4.2.22, 2.4.2.8). Catalysed by hypoxanthine phosphoribosyltransferase: ESP131_02580, ESP131_07090; xanthine phosphoribosyltransferase: ESP131_03540.
  Xanthosine 5'-phosphate <=> Xanthosine. Xanthosine 5'-phosphate + H2O <=> Xanthosine + Orthophosphate (R02719, EC 3.1.3.5). Catalysed by 5'-nucleotidase: ESP131_14945.
  Xanthosine <=> Xanthine. Xanthosine + Orthophosphate <=> Xanthine + alpha-D-Ribose 1-phosphate (R02297, EC 2.4.2.1). Catalysed by purine-nucleoside phosphorylase: ESP131_07625; purine-nucleoside phosphorylase: ESP131_05525.
  dGTP <=> dGMP. dGTP + H2O <=> dGMP + Diphosphate (R01855, EC 3.6.1.-). Catalysed by XTP/dITP diphosphohydrolase: ESP131_14080.
  Deoxyguanosine <=> dGMP. ATP + Deoxyguanosine <=> ADP + dGMP (R01967, EC 2.7.1.113). Catalysed by deoxyguanosine kinase: ESP131_02300.
  Deoxyguanosine <=> dGMP. dGMP + H2O <=> Deoxyguanosine + Orthophosphate (R01968, EC 3.1.3.5). Catalysed by 5'-nucleotidase: ESP131_14945.
  Deoxyguanosine <=> Guanine. Deoxyguanosine + Orthophosphate <=> Guanine + 2-Deoxy-D-ribose 1-phosphate (R01969, EC 2.4.2.1). Catalysed by purine-nucleoside phosphorylase: ESP131_07625; purine-nucleoside phosphorylase: ESP131_05525.
  GTP <=> dGTP. GTP + Formate <=> dGTP + CO2 + H2O (R11633, EC 1.1.98.6). Catalysed by ribonucleoside-triphosphate reductase (formate): ESP131_07850.
  Dihydrofolate <=> Folate. Dihydrofolate + NAD+ <=> Folate + NADH + H+ (R02235, EC 1.5.1.3). Catalysed by dihydrofolate reductase: ESP131_12025.
  Folate <=> Tetrahydrofolate. Tetrahydrofolate + 2 NAD+ <=> Folate + 2 NADH + 2 H+ (R00937, EC 1.5.1.3). Catalysed by dihydrofolate reductase: ESP131_12025.
  Folinic acid <=> 5,10-Methenyltetrahydrofolate. ATP + Folinic acid + H+ <=> ADP + Orthophosphate + 5,10-Methenyltetrahydrofolate (R02301, EC 6.3.3.2). Catalysed by 5-formyltetrahydrofolate cyclo-ligase: ESP131_06955.
  Tetrahydrofolate <=> 10-Formyltetrahydrofolate. L-Methionyl-tRNA + 10-Formyltetrahydrofolate <=> Tetrahydrofolate + N-Formylmethionyl-tRNA (R03940, EC 2.1.2.9). Catalysed by methionyl-tRNA formyltransferase: ESP131_12960.
  Tetrahydrofolate <=> 5,10-Methenyltetrahydrofolate. 5'-Phosphoribosylglycinamide + 5,10-Methenyltetrahydrofolate + H2O <=> 5'-Phosphoribosyl-N-formylglycinamide + Tetrahydrofolate (R04326, EC 2.1.2.2). Catalysed by phosphoribosylglycinamide formyltransferase 1: ESP131_04845.
  Folate <=> Tetrahydrofolate. Tetrahydrofolate + 2 NADP+ <=> Folate + 2 NADPH + 2 H+ (R00940, EC 1.5.1.3). Catalysed by dihydrofolate reductase: ESP131_12025.
  Dihydrofolate <=> Folate. Dihydrofolate + NADP+ <=> Folate + NADPH + H+ (R02236, EC 1.5.1.3). Catalysed by dihydrofolate reductase: ESP131_12025.
  Thiosulfate <=> Sulfite. Thiosulfate + Cyanide ion <=> Sulfite + Thiocyanate (R01931, EC 2.8.1.1). Catalysed by thiosulfate/3-mercaptopyruvate sulfurtransferase: ESP131_06010.
  Adenosine <=> Adenine. Adenosine + Orthophosphate <=> Adenine + alpha-D-Ribose 1-phosphate (R01561, EC 2.4.2.1). Catalysed by purine-nucleoside phosphorylase: ESP131_07625; purine-nucleoside phosphorylase: ESP131_05525; purine-nucleoside/S-methyl-5'-thioadenosine phosphorylase / adenosine deaminase: ESP131_13115.
  AMP <=> Adenine. AMP + Diphosphate <=> Adenine + 5-Phospho-alpha-D-ribose 1-diphosphate (R00190, EC 2.4.2.7). Catalysed by adenine phosphoribosyltransferase: ESP131_13775.
  dATP <=> dADP. dATP + Pyruvate <=> dADP + Phosphoenolpyruvate (R01138, EC 2.7.1.40). Catalysed by pyruvate kinase: ESP131_14360.
  dADP <=> dAMP. ATP + dAMP <=> ADP + dADP (R01547, EC 2.7.4.3). Catalysed by adenylate kinase: ESP131_02975.
  dAMP <=> Deoxyadenosine. dAMP + H2O <=> Deoxyadenosine + Orthophosphate (R02088, EC 3.1.3.5). Catalysed by 5'-nucleotidase: ESP131_14945.
  Deoxyadenosine <=> Adenine. Deoxyadenosine + Orthophosphate <=> Adenine + 2-Deoxy-D-ribose 1-phosphate (R02557, EC 2.4.2.1). Catalysed by purine-nucleoside phosphorylase: ESP131_07625; purine-nucleoside phosphorylase: ESP131_05525.
  dAMP <=> Deoxyadenosine. ATP + Deoxyadenosine <=> ADP + dAMP (R02089, EC 2.7.1.76). Catalysed by deoxyadenosine/deoxycytidine kinase: ESP131_02295.
  ATP <=> dATP. ATP + Formate <=> dATP + CO2 + H2O (R11634, EC 1.1.98.6). Catalysed by ribonucleoside-triphosphate reductase (formate): ESP131_07850.
  Dimethyl sulfone <=> Methanesulfonic acid. Dimethyl sulfone + 2 Reduced FMN + 2 Oxygen <=> Methanesulfonic acid + Formaldehyde + 2 FMN + 2 H2O (R10203, EC 1.14.14.35). Catalysed by dimethylsulfone monooxygenase: ESP131_01760.
  L-Methionine <=> L-Methionine S-oxide. L-Methionine + Thioredoxin disulfide + H2O <=> L-Methionine S-oxide + Thioredoxin (R02025, EC 1.8.4.14). Catalysed by L-methionine (R)-S-oxide reductase: ESP131_14465.
  Cob(I)yrinate a,c diamide <=> Adenosyl cobyrinate a,c diamide. Cob(I)yrinate a,c diamide + ATP <=> Adenosyl cobyrinate a,c diamide + Triphosphate (R05220, EC 2.5.1.17). Catalysed by cob(I)alamin adenosyltransferase: ESP131_07705.
  1-(5'-Phosphoribosyl)-5-amino-4-imidazolecarboxamide <=> 5-Amino-4-imidazolecarboxyamide. 1-(5'-Phosphoribosyl)-5-amino-4-imidazolecarboxamide + Diphosphate <=> 5-Amino-4-imidazolecarboxyamide + 5-Phospho-alpha-D-ribose 1-diphosphate (R04378, EC 2.4.2.7). Catalysed by adenine phosphoribosyltransferase: ESP131_13775.
  Hypoxanthine <=> Adenine. Adenine + H2O <=> Hypoxanthine + Ammonia (R01244, EC 3.5.4.2). Catalysed by adenine deaminase: ESP131_04860, ESP131_05055.
  Hypoxanthine <=> Deoxyinosine. Deoxyinosine + Orthophosphate <=> Hypoxanthine + 2-Deoxy-D-ribose 1-phosphate (R02748, EC 2.4.2.1). Catalysed by purine-nucleoside phosphorylase: ESP131_07625; purine-nucleoside phosphorylase: ESP131_05525.
  IMP <=> Hypoxanthine. IMP + Diphosphate <=> Hypoxanthine + 5-Phospho-alpha-D-ribose 1-diphosphate (R01132, EC 2.4.2.8). Catalysed by hypoxanthine phosphoribosyltransferase: ESP131_02580, ESP131_07090.
  IMP <=> GMP. IMP + Ammonia + NADP+ <=> GMP + NADPH + H+ (R01134, EC 1.7.1.7). Catalysed by GMP reductase: ESP131_11710.
  Dimethylallyl diphosphate <=> tRNA containing 6-isopentenyladenosine. Dimethylallyl diphosphate + tRNA adenine <=> Diphosphate + tRNA containing 6-isopentenyladenosine (R01122, EC 2.5.1.75). Catalysed by tRNA dimethylallyltransferase: ESP131_07995.
  3-Methyl-2-oxobutanoic acid <=> L-Valine. L-Valine + H2O + NAD+ <=> 3-Methyl-2-oxobutanoic acid + Ammonia + NADH + H+ (R01434, EC 1.4.1.9). Catalysed by leucine dehydrogenase: ESP131_07200.
  3-Methyl-2-oxobutanoic acid <=> [Dihydrolipoyllysine-residue (2-methylpropanoyl)transferase] S-(2-methylpropanoyl)dihydrolipoyllysine. 3-Methyl-2-oxobutanoic acid + Enzyme N6-(lipoyl)lysine <=> [Dihydrolipoyllysine-residue (2-methylpropanoyl)transferase] S-(2-methylpropanoyl)dihydrolipoyllysine + CO2 (R01701, EC 1.2.4.4). Catalysed by 2-oxoisovalerate dehydrogenase E1 component subunit alpha: ESP131_04425, ESP131_07215; 2-oxoisovalerate dehydrogenase E1 component subunit beta: ESP131_04420, ESP131_07220.
  2-Oxobutanoate <=> Propanoyl-CoA. 2-Oxobutanoate + CoA <=> Propanoyl-CoA + Formate (R06987, EC 2.3.1.54). Catalysed by formate C-acetyltransferase: ESP131_05605.
  2-Oxobutanoate <=> 2-(alpha-Hydroxypropyl)thiamine diphosphate. 2-Oxobutanoate + Thiamin diphosphate <=> 2-(alpha-Hydroxypropyl)thiamine diphosphate + CO2 (R10996, EC 1.2.4.4). Catalysed by 2-oxoisovalerate dehydrogenase E1 component subunit alpha: ESP131_04425, ESP131_07215; 2-oxoisovalerate dehydrogenase E1 component subunit beta: ESP131_04420, ESP131_07220.
  2-(alpha-Hydroxypropyl)thiamine diphosphate <=> Enzyme N6-(S-propyldihydrolipoyl)lysine. 2-(alpha-Hydroxypropyl)thiamine diphosphate + Enzyme N6-(lipoyl)lysine <=> Enzyme N6-(S-propyldihydrolipoyl)lysine + Thiamin diphosphate (R10997, EC 1.2.4.4). Catalysed by 2-oxoisovalerate dehydrogenase E1 component subunit alpha: ESP131_04425, ESP131_07215; 2-oxoisovalerate dehydrogenase E1 component subunit beta: ESP131_04420, ESP131_07220.
  (S)-3-Methyl-2-oxopentanoic acid <=> L-Isoleucine. L-Isoleucine + NAD+ + H2O <=> (S)-3-Methyl-2-oxopentanoic acid + Ammonia + NADH + H+ (R02196, EC 1.4.1.9). Catalysed by leucine dehydrogenase: ESP131_07200.
  (S)-3-Methyl-2-oxopentanoic acid <=> [Dihydrolipoyllysine-residue (2-methylpropanoyl)transferase] S-(2-methylbutanoyl)dihydrolipoyllysine. (S)-3-Methyl-2-oxopentanoic acid + Enzyme N6-(lipoyl)lysine <=> [Dihydrolipoyllysine-residue (2-methylpropanoyl)transferase] S-(2-methylbutanoyl)dihydrolipoyllysine + CO2 (R04225, EC 1.2.4.4). Catalysed by 2-oxoisovalerate dehydrogenase E1 component subunit alpha: ESP131_04425, ESP131_07215; 2-oxoisovalerate dehydrogenase E1 component subunit beta: ESP131_04420, ESP131_07220.
  (S)-2-Methylbutanoyl-CoA <=> [Dihydrolipoyllysine-residue (2-methylpropanoyl)transferase] S-(2-methylbutanoyl)dihydrolipoyllysine. (S)-2-Methylbutanoyl-CoA + Enzyme N6-(dihydrolipoyl)lysine <=> CoA + [Dihydrolipoyllysine-residue (2-methylpropanoyl)transferase] S-(2-methylbutanoyl)dihydrolipoyllysine (R03174, EC 2.3.1.168). Catalysed by 2-oxoisovalerate dehydrogenase E2 component (dihydrolipoyl transacylase): ESP131_04415, ESP131_07225.
  D-Fructose <=> D-Fructose 6-phosphate. ATP + D-Fructose <=> ADP + D-Fructose 6-phosphate (R00760, EC 2.7.1.4). Catalysed by fructokinase: ESP131_01525.
  D-Fructose 1-phosphate <=> Glycerone phosphate. D-Fructose 1-phosphate <=> Glycerone phosphate + D-Glyceraldehyde (R02568, EC 4.1.2.13). Catalysed by fructose-bisphosphate aldolase, class II: ESP131_00545.
  D-Fructose 1-phosphate <=> D-Fructose 1,6-bisphosphate. ATP + D-Fructose 1-phosphate <=> ADP + D-Fructose 1,6-bisphosphate (R13203, EC 2.7.1.56). Catalysed by 1-phosphofructokinase: ESP131_07885.
  D-Fructose <=> D-Fructose 1-phosphate. Protein N(pi)-phospho-L-histidine + D-Fructose <=> Protein histidine + D-Fructose 1-phosphate (R03232, EC 2.7.1.202). Catalysed by fructose PTS system EIIBC or EIIC component: ESP131_07890.
  alpha-D-Glucose <=> beta-D-Glucose (R01602, EC 5.1.3.3). Catalysed by aldose 1-epimerase: ESP131_03840, ESP131_04395.
  beta-D-Glucose <=> beta-D-Glucose 6-phosphate. ATP + beta-D-Glucose <=> ADP + beta-D-Glucose 6-phosphate (R01600, EC 2.7.1.2). Catalysed by glucokinase: ESP131_06985.
  alpha-D-Glucose <=> Dextrin. Dextrin + H2O <=> D-Glucose + Dextrin (R01791, EC 3.2.1.10). Catalysed by oligo-1,6-glucosidase: ESP131_12010, ESP131_15990.
  alpha-D-Glucose 6-phosphate <=> alpha-D-Glucose. Protein N(pi)-phospho-L-histidine + D-Glucose <=> Protein histidine + alpha-D-Glucose 6-phosphate (R02738, EC 2.7.1.199). Catalysed by sugar PTS system EIIA component: ESP131_15780; glucose PTS system EIICBA or EIICB component: ESP131_14835, ESP131_14840.
